Path2Models BMID000000140571: beta-Alanine metabolism
Organism: Runella slithyformis (strain ATCC 29530 / DSM 19594 / LMG 11500 / NCIMB 11436 / LSU 4)
7 reactions and 10 genes.
The model assigns no subsystems; reactions are grouped by the KEGG pathway of their KEGG reaction, so a group may be only a fragment of its pathway. Arrows are two-way because the pipeline did not curate directions.

1. 4-aminobutanal:NAD+ 1-oxidoreductase, EC 1.2.1.-, 1.2.1.19, 1.2.1.3
   H2O + 4-ammoniobutanal + NAD(+) <-> 2 H(+) + NADH(2-) + 4-aminobutanoate  (intracellular)
   Genes: Runsl_0034 or Runsl_2605 or Runsl_2810

2. 3-aminopropanal:NAD+ oxidoreductase, EC 1.2.1.-, 1.2.1.19, 1.2.1.3, 1.2.1.5, 1.2.1.8
   H2O + 3-ammoniopropanal + NAD(+) <-> 2 H(+) + NADH(2-) + beta-alanine zwitterion  (intracellular)
   Genes: Runsl_0034 or Runsl_2605 or Runsl_2810

3. beta-alanine:2-oxoglutarate aminotransferase, EC 2.6.1.19, 2.6.1.55
   3-oxopropanoate + L-glutamate <-> beta-alanine zwitterion + 2-oxoglutarate  (intracellular)
   Genes: Runsl_5496

4. (R)-Pantoate:beta-alanine ligase (AMP-forming), EC 6.3.2.1
   H(+) + diphosphate(3-) + AMP + (R)-pantothenate <-> beta-alanine zwitterion + ATP + (R)-pantoate  (intracellular)
   Genes: Runsl_0916 or MetaCyc_GHKZ_924_MONOMER

5. L-aspartate 1-carboxy-lyase (beta-alanine-forming), EC 4.1.1.11, 4.1.1.15
   H(+) + L-aspartate(1-) <-> CO(2) + beta-alanine zwitterion  (intracellular)
   Genes: Runsl_0917 or MetaCyc_GHKZ_925_MONOMER

6. L-Alanine:3-oxopropanoate aminotransferase, EC 2.6.1.18
   3-oxopropanoate + L-alanine zwitterion <-> beta-alanine zwitterion + pyruvate  (intracellular)
   Genes: Runsl_5496

7. 3-Hydroxypropionyl-CoA hydro-lyase, EC 4.2.1.116, 4.2.1.17
   H2O + acryloyl-CoA(4-) <-> 3-hydroxypropanoyl-CoA(4-)  (intracellular)
   Genes: Runsl_4321 or Runsl_5517

Genes: Runsl_0034, Runsl_2605, Runsl_2810, Runsl_4321, Runsl_5517, Runsl_5496, Runsl_0916, MetaCyc_GHKZ_924_MONOMER, Runsl_0917, MetaCyc_GHKZ_925_MONOMER